One subsystem of AGORA2 Corynebacterium matruchotii ATCC 14266, a genome-scale metabolic model of Corynebacterium matruchotii ATCC 14266, version 2.01: 12 reactions and 6 genes.

1. Maltodextrin glucosidase (dextrin), EC 3.2.1.20
   Dextrin + 5 H2O → 6 D-glucose  (cytosol)
   MetaNetX MNXR94314

2. beta-fructofuranosidase, EC 3.2.1.26
   H2O + Sucrose 6-phosphate → D-Fructose + D-Glucose 6-phosphate  (cytosol)
   MetaNetX MNXR82862

3. alpha,alpha-trehalose-phosphate synthase (UDP-forming), EC 2.4.1.15
   D-Glucose 6-phosphate + UDPglucose → H+ + alpha,alpha-Trehalose 6-phosphate + UDP  (cytosol)
   Genes: HMPREF0299_RS04610
   MetaNetX MNXR69996

4. trehalose-6-phosphate hydrolase, EC 3.2.1.93
   H2O + alpha,alpha-Trehalose 6-phosphate → D-Glucose 6-phosphate + D-glucose  (cytosol)
   Genes: treC
   MetaNetX MNXR93690

5. trehalose-phosphatase, EC 3.1.3.12
   H2O + alpha,alpha-Trehalose 6-phosphate → phosphate + Trehalose  (cytosol)
   Genes: otsB
   MetaNetX MNXR5121

6. maltose trehalose isomerase, EC 5.4.99.16
   Trehalose ⇌ Maltose  (cytosol)
   Genes: HMPREF0299_RS01300
   MetaNetX MNXR3648

7. Amylomaltase (maltotriose), EC 2.4.1.25
   Maltose + maltotriose → D-glucose + Maltotetraose  (cytosol)
   Genes: HMPREF0299_RS08240
   MetaNetX MNXR94163

8. Amylomaltase (maltotetraose), EC 2.4.1.25
   Maltose + Maltotetraose → D-glucose + maltopentaose  (cytosol)
   Genes: HMPREF0299_RS08240
   MetaNetX MNXR94164

9. Amylomaltase (maltopentaose), EC 2.4.1.25
   Maltose + maltopentaose → D-glucose + Maltohexaose  (cytosol)
   Genes: HMPREF0299_RS08240
   MetaNetX MNXR94165

10. Amylomaltase (maltohexaose), EC 2.4.1.25
   Maltose + Maltohexaose → D-glucose + maltoheptaose  (cytosol)
   Genes: HMPREF0299_RS08240
   MetaNetX MNXR94166

11. glycogen phosphorylase
   Glycogen + phosphate → D-Glucose 1-phosphate  (cytosol)
   Genes: HMPREF0299_RS07280
   MetaNetX MNXR93939

12. maltose-6-phosphate hydrolase, EC 3.2.1.122
   H2O + Maltose 6-phosphate → D-Glucose 6-phosphate + D-glucose  (cytosol)
   MetaNetX MNXR93691

Genes: HMPREF0299_RS08240, HMPREF0299_RS07280, HMPREF0299_RS01300, treC, otsB, HMPREF0299_RS04610

Subsystem: Starch and sucrose metabolism